One subsystem of Model Exported from COBRA Toolbox (emilpaulitz/PCM), a genome-scale metabolic model of Arabidopsis thaliana: 12 reactions and 42 genes.

- O2, oxygen + Aspartate => Hydrogen peroxide + iminoaspartate in the chloroplast. L-aspartate:oxygen oxidoreductase (EC 1.4.3.16), no gene assigned.
- Nicotinamide adenine dinucleotide + Nicotinamide adenine dinucleotide phosphate - reduced <=> Nicotinamide adenine dinucleotide - reduced + Nicotinamide adenine dinucleotide phosphate in the chloroplast. NADPH:NAD+ oxidoreductase (EC 1.6.1.1, 1.6.1.2, 1.6.1.3), no gene assigned.
- H2O, water + Nicotinamide adenine dinucleotide => Adenosine 5-monophosphate + 2 H+, proton + Nicotinamide D-ribonucleotide in the chloroplast. NAD+ phosphohydrolase (EC 3.6.1.22, 3.6.1.9), encoded by NUDX19 [At5g20070]. Imported from aragem model, gpr from Uniprot
- H2O, water + H+, proton + Nicotinamide => Ammonia + Nicotinate in the chloroplast. nicotinamide amidohydrolase (EC 3.5.1.19), encoded by GRMZM2G022192_T01.CDS or GRMZM5G819320_T01.CDS or GRMZM2G022192_T03.CDS or GRMZM5G819320_T02.CDS or GRMZM2G022192_T02.CDS or GRMZM2G443495_T02.CDS or GRMZM2G053466_T07.CDS or GRMZM2G169087_T01.CDS or GRMZM2G117614_T01.CDS or GRMZM2G053466_T08.CDS or GRMZM2G117614_T04.CDS or GRMZM2G111309_T01.CDS or GRMZM2G053466_T04.CDS or GRMZM2G443495_T04.CDS or GRMZM2G443495_T05.CDS or GRMZM2G159542_T02.CDS or GRMZM2G117614_T03.CDS or GRMZM2G443495_T01.CDS or GRMZM2G053466_T03.CDS or GRMZM2G159542_T01.CDS or GRMZM2G053466_T01.CDS or GRMZM2G053466_T02.CDS or GRMZM2G103825_T01.CDS or GRMZM2G023023_T01.CDS or GRMZM2G053466_T06.CDS or GRMZM2G443495_T03.CDS or GRMZM2G117614_T02.CDS or GRMZM2G053466_T05.CDS. Evidence and GPR from Uniprot or BRENDA
- H2O, water + Adenosine 5-triphosphate + 5-Phosphoribosyl 1-pyrophosphate + Nicotinate => Adenosine 5-diphosphate + Orthophosphate + Diphosphate, Pyrophosphate + H+, proton + Nicotinic acid ribonucleotide in the chloroplast. 5-phospho-alpha-D-ribose 1-diphosphate:nicotinate ligase (ADP, diphosphate-forming) (EC 6.3.4.21), encoded by Potri.007G045400 or Potri.005G139800. Evidence and GPR from Uniprot or BRENDA
- Adenosine 5-triphosphate + H+, proton + Nicotinamide D-ribonucleotide => Nicotinamide adenine dinucleotide + Diphosphate, Pyrophosphate in the chloroplast. ATP:nicotinamide-nucleotide adenylyltransferase (EC 2.7.7.1, 2.7.7.18), encoded by unknown gene. Evidence and GPR from Uniprot or BRENDA
- Adenosine 5-triphosphate + H+, proton + Nicotinic acid ribonucleotide => Diphosphate, Pyrophosphate + Deamino-NAD+ in the chloroplast. ATP:nicotinamide-nucleotide adenylyltransferase (EC 2.7.7.1, 2.7.7.18), encoded by Potri.005G032300 or Potri.013G021900 or Potri.T047200. Evidence and GPR from Uniprot or BRENDA
- H2O, water + Deamino-NAD+ => Adenosine 5-monophosphate + 2 H+, proton + Nicotinic acid ribonucleotide in the chloroplast. deamino-NAD+ nucleotidohydrolase (EC 3.6.1.22, 3.6.1.9), encoded by NUDX19 [At5g20070]. Imported from aragem model, gpr from Uniprot
- Adenosine 5-triphosphate + Ammonia + Deamino-NAD+ => Nicotinamide adenine dinucleotide + Diphosphate, Pyrophosphate + Adenosine 5-monophosphate + H+, proton in the chloroplast. deamido-NAD+:ammonia ligase (AMP-forming) (EC 6.3.1.5, 6.3.5.1), encoded by unknown gene. Evidence and GPR from Uniprot or BRENDA
- H2O, water + Adenosine 5-triphosphate + Glutamine + Deamino-NAD+ => Nicotinamide adenine dinucleotide + Diphosphate, Pyrophosphate + Adenosine 5-monophosphate + Glutamate + H+, proton in the chloroplast. deamido-NAD+:L-glutamine amido-ligase (AMP-forming) (EC 6.3.5.1), encoded by Potri.003G143700 or Potri.001G087400. Evidence and GPR from Uniprot or BRENDA
- H2O, water + Nicotinamide adenine dinucleotide phosphate => Nicotinamide adenine dinucleotide + Orthophosphate in the chloroplast. NADP+ 2'-phosphohydrolase (EC 3.1.3.108), encoded by GRMZM5G839422_T01.CDS or GRMZM2G110063_T01.CDS or GRMZM2G110063_T02.CDS. Evidence and GPR from Uniprot or BRENDA
- H2O, water + Nicotinamide adenine dinucleotide + Succinate semialdehyde => Nicotinamide adenine dinucleotide - reduced + H+, proton + Succinate in the chloroplast. succinate-semialdehyde:NAD+ oxidoreductase (EC 1.2.1.16, 1.2.1.24), encoded by Potri.016G102000 or Potri.010G174000 or Potri.008G081900. Evidence and GPR from Uniprot or BRENDA

Subsystem: Nicotinate and nicotinamide metabolism